One subsystem of Prochlorococcus MED4 (NWBRaVE/p-hm2-amgs-in-med4), a genome-scale metabolic model of Prochlorococcus marinus subsp. pastoris str. CCMP1986: 7 reactions and 12 genes.

- NADP+ + Isocitrate -> NADPH + CO2 + 2-Oxoglutarate + H+ in the cytoplasm. Isocitrate:NADP+ oxidoreductase, encoded by COBRAProtein518 [PMM1596].
- NADP+ + 2 Glutathione <-> NADPH + H+ + Glutathione disulfide in the cytoplasm. glutathione:NADP+ oxidoreductase, encoded by COBRAProtein217 [PMM0567].
- Hydrogen peroxide + 2 Glutathione -> 2 H2O + Glutathione disulfide in the cytoplasm. glutathione:hydrogen-peroxide oxidoreductase, encoded by COBRAProtein361 [PMM1006] and COBRAProtein24 [PMM0079] and COBRAProtein141 [PMM0345] and COBRAProtein309 [PMM0856] and COBRAProtein328 [PMM0903].
- H2O + Glutathione -> L-Glutamate + Cys-Gly in the cytoplasm. glutathione gamma-glutamylaminopeptidase, no gene assigned.
- H2O + Cys-Gly -> Glycine + L-Cysteine in the cytoplasm. L-cysteinylglycine dipeptidase, encoded by COBRAProtein358 [PMM0993] and COBRAProtein359 [PMM1002] and COBRAProtein452 [PMM1332] and COBRAProtein142 [PMM0356].
- ATP + Glycine + gamma-L-Glutamyl-L-cysteine -> ADP + Orthophosphate + Glutathione in the cytoplasm. gamma-L-glutamyl-L-cysteine:glycine ligase, encoded by COBRAProtein70 [PMM0178].
- ATP + L-Glutamate + L-Cysteine -> ADP + Orthophosphate + gamma-L-Glutamyl-L-cysteine in the cytoplasm. L-glutamate:L-cysteine gamma-ligase (ADP-forming), no gene assigned.

Subsystem: Glutathione metabolism